Terpenoid backbone biosynthesis in Lactococcus lactis subsp. lactis (strain IL1403)
Subsystem of Path2Models BMID000000140857, a genome-scale metabolic model of Lactococcus lactis subsp. lactis (strain IL1403). It holds 14 reactions and 15 genes.
The model assigns no subsystems; reactions are grouped by the KEGG pathway of their KEGG reaction, so a group may be only a fragment of its pathway. Arrows are two-way because the pipeline did not curate directions.

reaction | equation | compartment | EC | gene rule | PMID
MNXR2982_i: acetyl-CoA:acetoacetyl-CoA C-acetyltransferase (thioester-hydrolysing, carboxymethyl-forming) | H(+) + CoA + (3S)-3-hydroxy-3-methylglutaryl-CoA(5-) <-> acetoacetyl-CoA(4-) + H2O + acetyl-CoA(4-) | intracellular | 2.3.3.10, 4.1.3.5 | L13187 | -
MNXR341_i: Acetyl-CoA:acetyl-CoA C-acetyltransferase | CoA + acetoacetyl-CoA(4-) <-> 2 acetyl-CoA(4-) | intracellular | 2.3.1.16, 2.3.1.9 | L11745 or L25946 | -
MNXR1819_i: 1-Deoxy-D-xylulose-5-phosphate pyruvate-lyase (carboxylating) | H(+) + pyruvate + D-glyceraldehyde 3-phosphate <-> CO(2) + 1-deoxy-D-xylulose 5-phosphate(2-) | intracellular | 2.2.1.7 | L108911 or L123365 | -
MNXR55296_i: ATP:(R)-5-diphosphomevalonate carboxy-lyase (adding ATP; isopentenyl-diphosphate-forming) | H(+) + CO(2) + ADP + Isopentenyl diphosphate + phosphate <-> ATP + (R)-Mevalonate-5-diphosphate | intracellular | 4.1.1.33 | L9089 | -
MNXR55839_i: ATP:(R)-5-phosphomevalonate phosphotransferase | (R)-Mevalonate-5-diphosphate + ADP <-> H(+) + ATP + (R)-5-phosphonatomevalonate(3-) | intracellular | 2.7.4.2 | L10014 | -
MNXR3507_i: ATP:(R)-mevalonate 5-phosphotransferase | H(+) + (R)-5-phosphonatomevalonate(3-) + ADP <-> ATP + (R)-mevalonate | intracellular | 2.7.1.36 | L7866 | -
MNXR14942_i: (R)-Mevalonate:NAD+ oxidoreductase (CoA-acetylating) | 2 H(+) + 2 NADH(2-) + (3S)-3-hydroxy-3-methylglutaryl-CoA(5-) <-> CoA + (R)-mevalonate + 2 NAD(+) | intracellular | 1.1.1.88 | L10433 | -
MNXR2981_i: (R)-Mevalonate:NADP+ oxidoreductase (CoA acylating) | 2 H(+) + (3S)-3-hydroxy-3-methylglutaryl-CoA(5-) + 2 NADPH <-> CoA + (R)-mevalonate + 2 NADP(+) | intracellular | 1.1.1.34 | L10433 | -
MNXR55657_i: Isopentenyl-diphosphate delta3-delta2-isomerase | Dimethylallyl diphosphate <-> Isopentenyl diphosphate | intracellular | 5.3.3.2 | L11083 | -
MNXR55238_i: GPPSYN-RXN | Dimethylallyl diphosphate + Isopentenyl diphosphate <-> Geranyl diphosphate + diphosphate(3-) | intracellular | 2.5.1.1, 2.5.1.10, 2.5.1.29 | L80459 | -
MNXR55607_i: Geranyl-diphosphate:isopentenyl-diphosphate geranyltrans-transferase | Geranyl diphosphate + Isopentenyl diphosphate <-> diphosphate(3-) + Farnesyl diphosphate | intracellular | 2.5.1.1, 2.5.1.10, 2.5.1.29 | L80459 | -
MNXR55990_i: (2E,6E)-farnesyl-diphosphate:isopentenyl-diphosphate cistransferase (adding 8 isopentenyl units) | Farnesyl diphosphate + 8 Isopentenyl diphosphate <-> 8 diphosphate(3-) + Undecaprenyl diphosphate | intracellular | 2.5.1.31 | L183602 | -
MNXR55435_i: trans,trans-Farnesyl-diphosphate:isopentenyl-diphosphate farnesyltranstransferase | Farnesyl diphosphate + Isopentenyl diphosphate <-> diphosphate(3-) + Geranylgeranyl diphosphate | intracellular | 2.5.1.29 | L80459 | -
MNXR57009_i: (2E,6E)-farnesyl-diphosphate:isopentenyl-diphosphate farnesyltranstransferase (adding 4 isopentenyl units) | Farnesyl diphosphate + 4 Isopentenyl diphosphate <-> 4 diphosphate(3-) + all-trans-Heptaprenyl diphosphate | intracellular | 2.5.1.30 | L179010 or L179531 or L186258 | -